1,5-anhydrofructose degradation in an organism or community that the file does not name
Subsystem of NM10 (wtscott31/megasphaera-mjr8396c-gem), a genome-scale metabolic model of an organism or community that the file does not name. It holds 4 reactions and 2 genes.

- D-glucose-6-phosphate <=> D-fructose-6-phosphate in the cytosol. D-glucose-6-phosphate aldose-ketose-isomerase (EC 5.3.1.9), encoded by APHY01000009_1_47 or APHY01000084_1_6.
- beta-D-Glucose 6-phosphate <=> D-fructose-6-phosphate in the cytosol. beta-D-Glucose 6-phosphate ketol-isomerase (EC 5.3.1.9), encoded by APHY01000009_1_47 or APHY01000084_1_6.
- D-glucose-6-phosphate <=> beta-D-Glucose 6-phosphate in the cytosol. alpha-D-Glucose 6-phosphate ketol-isomerase (EC 5.3.1.9), encoded by APHY01000009_1_47 or APHY01000084_1_6.
- 6-O-phosphonato-alpha-D-glucopyranose <=> 6-O-phosphonato-beta-D-fructofuranose in the cytosol. alpha-D-Glucose 6-phosphate ketol-isomerase (EC 5.3.1.9), encoded by APHY01000009_1_47 or APHY01000084_1_6.

Genes: APHY01000009_1_47, APHY01000084_1_6